One subsystem of 1778263.0 (lanl/friendlyNets), a genome-scale metabolic model of Candidatus Hoaglandella endobia: 19 reactions and 16 genes.
The model file names no subsystems; reactions are grouped by the subsystem or pathway that their identifiers have in BiGG, VMH, KEGG or MetaCyc, so a group may be only a fragment of its pathway.

- H2O + Phosphoenolpyruvate + D-Arabinose5-phosphate → 3-Deoxy-D-manno-octulosonate8-phosphate + Phosphate in the cytosol. phosphoenolpyruvate:D-arabinose-5-phosphate C-(1-carboxyvinyl)transferase (phosphate-hydrolysing, 2-carboxy-2-oxoethyl-forming) (EC 2.5.1.55, 4.1.2.16), encoded by CUX97238.1.
- H2O + 3-Deoxy-D-manno-octulosonate8-phosphate → KDO + Phosphate in the cytosol. 3-Deoxy-D-manno-octulosonate-8-phosphate 8-phosphohydrolase (EC 3.1.3.45), encoded by CUX97021.1.
- CTP + KDO → CMP-KDO + PPi + H+ in the cytosol. CTP:3-deoxy-D-manno-octulosonate cytidylyltransferase (EC 2.7.7.38), encoded by CUX97439.1.
- KDO-lipid IV(A) + CMP-KDO ⇌ CMP + H+ + kdo2-lipid iva in the cytosol. CMP-3-deoxy-D-manno-oct-2-ulosonate:(KDO)-lipid IVA 3-deoxy-D-manno-oct-2-ulosonate transferase (EC 2.4.99.13), encoded by CUX96973.1.
- kdo2-lipid iva + Dodecanoyl-ACP → Lauroyl-KDO2-lipid IV(A) + ACP in the cytosol. Endotoxin Synthesis (lauroyl transferase) (EC 2.3.1.-, 2.3.1.241), encoded by CUX97133.1.
- Lauroyl-KDO2-lipid IV(A) + Myristoyl-ACP → kdo2-lipid a + ACP in the cytosol. Endotoxin Synthesis (myristoyl transferase) (EC 2.3.1.-), encoded by CUX97050.1.
- CMP-KDO + Lipid IV(A) ⇌ CMP + H+ + KDO-lipid IV(A) in the cytosol. CMP-3-deoxy-D-manno-oct-2-ulosonate:lipid IVA 3-deoxy-D-manno-oct-2-ulosonate transferase (EC 2.4.99.12), encoded by CUX96973.1.
- Sedoheptulose7-phosphate ⇌ D-Glycero-D-manno-heptose7-phosphate in the cytosol. D-glycero-beta-D-manno-heptose-7-phosphate aldose-ketose-isomerase (EC 5.3.1.28), encoded by CUX96370.1.
- D-Glycero-D-manno-heptose7-phosphate + ATP → D-Glycero-D-manno-heptose1-7-bisphosphate + ADP + H+ in the cytosol. ATP:D-glycero-beta-D-manno-heptose 7-phosphate 1-phosphotransferase (EC 2.7.1.167), encoded by CUX97143.1 or CUX97143.1.
- H2O + D-Glycero-D-manno-heptose1-7-bisphosphate → Phosphate + D-Glycero-D-manno-heptose1-phosphate in the cytosol. D-glycero-beta-D-manno-heptose 1,7-bisphosphate 7-phosphohydrolase (EC 3.1.3.82), no gene assigned.
- D-Glycero-D-manno-heptose1-phosphate + ATP → ADP-D-glycero-D-manno-heptose + PPi in the cytosol. ATP:D-glycero-beta-D-manno-heptose 1-phosphate adenylyltransferase (EC 2.7.7.70), encoded by CUX97143.1 or CUX97143.1.
- ADP-D-glycero-D-manno-heptose ⇌ ADP-L-glycero-D-manno-heptose in the cytosol. ADP-D-glycero-D-manno-heptose 6-epimerase (EC 5.1.3.20), encoded by CUX97150.1.
- UDP-N-acetylglucosamine + H+ + HMA → UDP-3-O-(beta-hydroxymyristoyl)-N-acetylglucosamine + ACP in the cytosol. (R)-3-Hydroxytetradecanoly-[acyl-carrier-protein]:UDP-N-acetyl-glucosamine 3-O-(3-hydroxytetradecanoyl)transferase (EC 2.3.1.129), encoded by CUX97259.1 or CUX97214.1.
- UDP-3-O-(beta-hydroxymyristoyl)-N-acetylglucosamine + H2O ⇌ Acetate + UDP-3-O-(beta-hydroxymyristoyl)-D-glucosamine in the cytosol. UDP-3-O-[(3R)-3-hydroxymyristoyl]-N-acetylglucosamine amidohydrolase (EC 3.5.1.108), encoded by CUX97285.1.
- UDP-3-O-(beta-hydroxymyristoyl)-D-glucosamine + HMA → UDP-2,3-bis(3-hydroxytetradecanoyl)glucosamine + ACP in the cytosol. (3R)-3-hydroxymyristoyl-[acyl-carrier protein]:UDP-3-O-[(3R)-3-hydroxymyristoyl]-alpha-D-glucosamine N-acetyltransferase (EC 2.3.1.191), encoded by CUX97261.1.
- UDP-2,3-bis(3-hydroxytetradecanoyl)glucosamine + Lipid X ⇌ UDP + Lipid A disaccharide in the cytosol. UDP-2,3-bis(3-hydroxytetradecanoyl)glucosamine:2,3-bis-(3-hydroxytetradecanoyl)-alpha-D-glucosaminyl-1-phosphate 2,3-bis(3-hydroxytetradecanoyl)-glucosaminyltransferase (EC 2.4.1.182), encoded by CUX97258.1.
- Lipid A disaccharide + ATP → Lipid IV(A) + ADP + H+ in the cytosol. ATP:2,3,2',3'-tetrakis(3-hydroxytetradecanoyl)-D-glucosaminyl-beta-D-1,6-glucosaminyl-alpha-phosphate 4-O'-phosphotransferase (EC 2.7.1.130), encoded by CUX97437.1.
- H2O + UDP-2,3-bis(3-hydroxytetradecanoyl)glucosamine → 2 H+ + UMP + Lipid X in the cytosol. UDP-2,3-bis[(3R)-3-hydroxymyristoyl]-alpha-D-glucosamine 2,3-bis[(3R)-3-hydroxymyristoyl]-beta-D-glucosaminyl 1-phosphate phosphohydrolase (EC 3.6.1.54), encoded by CUX97345.1.
- Sedoheptulose7-phosphate ⇌ (5R)-5-[(1R)-1-hydroxy-2-(phosphonatooxy)ethyl]-alpha-D-lyxopyranose in the cytosol. D-glycero-alpha-D-manno-heptose 7-phosphate aldose-ketose-isomerase (EC 5.3.1.28), encoded by CUX96370.1.

Genes: CUX97437.1, CUX97238.1, CUX97143.1, CUX97021.1, CUX97258.1, CUX97050.1, CUX97261.1, CUX96370.1, CUX97285.1, CUX97439.1, CUX97133.1, CUX96973.1, CUX97259.1, CUX97214.1, CUX97345.1, CUX97150.1

Subsystem: Lipopolysaccharide biosynthesis